Glutathione metabolism in Saccharomyces cerevisiae S288C
Subsystem of ecYeastGEM_HiT (SysBioChalmers/workshops), a genome-scale metabolic model of Saccharomyces cerevisiae S288C. It holds 67 reactions and 28 genes.

1. gamma-glutamylcysteine synthetase (No1)
   ATP + L-cysteine + L-glutamate + 2.726e-08 prot_P32477 → ADP + H+ + L-gamma-glutamyl-L-cysteine + phosphate  (cytoplasm)
   Genes: GSH1 [YJL101C]

2. glutathione synthetase (No1)
   ATP + L-gamma-glutamyl-L-cysteine + L-glycine + 2.1368e-05 prot_Q08220 → ADP + glutathione + H+ + phosphate  (cytoplasm)
   Genes: GSH2 [YOL049W]

3. g-glutamyltransferase (No1)
   glutathione + L-alanine + 1.5432e-06 prot_Q05902 → L-cysteinylglycine + L-gamma-glutamyl-L-alanine  (cytoplasm)
   Genes: ECM38 [YLR299W]

4. glutathione peridoxase (arm)
   2 glutathione + hydrogen peroxide → pmet_r_0483  (cytoplasm)
   Genes: URE2 [YNL229C] or GPX2 [YBR244W] or GRX1 [YCL035C] or GRX2 [YDR513W] or HYR1 [YIR037W] or GPX1 [YKL026C]

5. glutathione peridoxase (No1)
   pmet_r_0483 + 4.1459e-07 prot_P23202 → glutathione disulfide + 2 H2O  (cytoplasm)
   Genes: URE2 [YNL229C]

6. glutathione oxidoreductase (arm)
   glutathione disulfide + H+ + NADPH → pmet_r_0481  (cytoplasm)
   Genes: (GRX1 [YCL035C] and GLR1 [YPL091W]) or (GRX3 [YDR098C] and GLR1 [YPL091W]) or (GRX2 [YDR513W] and GLR1 [YPL091W]) or (GRX4 [YER174C] and GLR1 [YPL091W])

7. glutathione oxidoreductase (No1)
   pmet_r_0481 + 3.0864e-07 prot_P25373 + 3.0864e-07 prot_P41921 → 2 glutathione + NADP(+)  (cytoplasm)
   Genes: GRX1 [YCL035C] and GLR1 [YPL091W]

8. glucose 6-phosphate dehydrogenase (No1)
   D-glucose 6-phosphate + NADP(+) + 4.3897e-07 prot_P11412 → 6-O-phosphono-D-glucono-1,5-lactone + H+ + NADPH  (cytoplasm)
   Genes: ZWF1 [YNL241C]

9. isocitrate dehydrogenase (NADP) (No1)
   isocitrate + NADP(+) + 4.7646e-06 prot_P41939 → 2-oxoglutarate + CO2 + NADPH  (cytoplasm)
   Genes: IDP2 [YLR174W]

10. isocitrate dehydrogenase (NADP) (reversible) (No1)
   2-oxoglutarate + CO2 + NADPH + 3.858e-06 prot_P41939 → isocitrate + NADP(+)  (cytoplasm)
   Genes: IDP2 [YLR174W]

11. phosphogluconate dehydrogenase (arm)
   6-phospho-D-gluconate + NADP(+) → pmet_r_0889  (cytoplasm)
   Genes: GND2 [YGR256W] or GND1 [YHR183W]

12. phosphogluconate dehydrogenase (No1)
   pmet_r_0889 + 7.6313e-06 prot_P53319 → CO2 + D-ribulose 5-phosphate + NADPH  (cytoplasm)
   Genes: GND2 [YGR256W]

13. phosphogluconate dehydrogenase (No2)
   pmet_r_0889 + 7.6313e-06 prot_P38720 → CO2 + D-ribulose 5-phosphate + NADPH  (cytoplasm)
   Genes: GND1 [YHR183W]

14. glutathione oxidoreductase (No2)
   pmet_r_0481 + 3.0864e-07 prot_P41921 + 3.0864e-07 prot_Q03835 → 2 glutathione + NADP(+)  (cytoplasm)
   Genes: GRX3 [YDR098C] and GLR1 [YPL091W]

15. glutathione oxidoreductase (No3)
   pmet_r_0481 + 3.0864e-07 prot_P41921 + 3.0864e-07 prot_P17695 → 2 glutathione + NADP(+)  (cytoplasm)
   Genes: GRX2 [YDR513W] and GLR1 [YPL091W]

16. glutathione oxidoreductase (No4)
   pmet_r_0481 + 3.0864e-07 prot_P41921 + 3.0864e-07 prot_P32642 → 2 glutathione + NADP(+)  (cytoplasm)
   Genes: GRX4 [YER174C] and GLR1 [YPL091W]

17. glutathione peridoxase (reversible) (arm)
   glutathione disulfide + 2 H2O → pmet_r_0483_REV  (cytoplasm)
   Genes: URE2 [YNL229C] or GPX2 [YBR244W] or GRX1 [YCL035C] or GRX2 [YDR513W] or HYR1 [YIR037W] or GPX1 [YKL026C]

18. glutathione peridoxase (reversible) (No1)
   4.1459e-07 prot_P23202 + pmet_r_0483_REV → 2 glutathione + hydrogen peroxide  (cytoplasm)
   Genes: URE2 [YNL229C]

19. glutathione peridoxase (reversible) (No2)
   2.9026e-07 prot_P38143 + pmet_r_0483_REV → 2 glutathione + hydrogen peroxide  (cytoplasm)
   Genes: GPX2 [YBR244W]

20. glutathione peridoxase (reversible) (No3)
   2.9026e-07 prot_P25373 + pmet_r_0483_REV → 2 glutathione + hydrogen peroxide  (cytoplasm)
   Genes: GRX1 [YCL035C]

21. glutathione peridoxase (reversible) (No4)
   2.9026e-07 prot_P17695 + pmet_r_0483_REV → 2 glutathione + hydrogen peroxide  (cytoplasm)
   Genes: GRX2 [YDR513W]

22. glutathione peridoxase (reversible) (No5)
   2.9026e-07 prot_P40581 + pmet_r_0483_REV → 2 glutathione + hydrogen peroxide  (cytoplasm)
   Genes: HYR1 [YIR037W]

23. glutathione peridoxase (reversible) (No6)
   2.9026e-07 prot_P36014 + pmet_r_0483_REV → 2 glutathione + hydrogen peroxide  (cytoplasm)
   Genes: GPX1 [YKL026C]

24. glutathione peridoxase (No2)
   pmet_r_0483 + 2.9026e-07 prot_P38143 → glutathione disulfide + 2 H2O  (cytoplasm)
   Genes: GPX2 [YBR244W]

25. glutathione peridoxase (No3)
   2.9026e-07 prot_P25373 + pmet_r_0483 → glutathione disulfide + 2 H2O  (cytoplasm)
   Genes: GRX1 [YCL035C]

26. glutathione peridoxase (No4)
   2.9026e-07 prot_P17695 + pmet_r_0483 → glutathione disulfide + 2 H2O  (cytoplasm)
   Genes: GRX2 [YDR513W]

27. glutathione peridoxase (No5)
   pmet_r_0483 + 2.9026e-07 prot_P40581 → glutathione disulfide + 2 H2O  (cytoplasm)
   Genes: HYR1 [YIR037W]

28. glutathione peridoxase (No6)
   pmet_r_0483 + 2.9026e-07 prot_P36014 → glutathione disulfide + 2 H2O  (cytoplasm)
   Genes: GPX1 [YKL026C]

29. glutathione oxidoreductase (No1)
   glutathione disulfide [mitochondrion] + H+ [mitochondrion] + NADPH [mitochondrion] + 3.0864e-07 prot_P41921 [cytoplasm] + 3.0864e-07 prot_Q02784 [cytoplasm] → 2 glutathione [mitochondrion] + NADP(+) [mitochondrion]
   Genes: GRX5 [YPL059W] and GLR1 [YPL091W]

30. isocitrate dehydrogenase (No1)
   isocitrate [mitochondrion] + NADP(+) [mitochondrion] + 9.9206e-06 prot_P21954 [cytoplasm] → 2-oxoglutarate [mitochondrion] + CO2 [mitochondrion] + NADPH [mitochondrion]
   Genes: IDP1 [YDL066W]

31. isocitrate dehydrogenase (NADP+), peroxisomal (No1)
   isocitrate [peroxisome] + NADP(+) [peroxisome] + 4.7646e-06 prot_P53982 [cytoplasm] → 2-oxoglutarate [peroxisome] + CO2 [peroxisome] + NADPH [peroxisome]
   Genes: IDP3 [YNL009W]

32. ornithine decarboxylase (No1)
   H+ + ornithine + 6.6138e-05 prot_P08432 → CO2 + putrescine  (cytoplasm)
   Genes: SPE1 [YKL184W]

33. spermidine synthase (No1)
   putrescine + S-adenosylmethioninamine + 0.0001462 prot_Q12074 → 5'-S-methyl-5'-thioadenosine + H+ + spermidine  (cytoplasm)
   Genes: SPE3 [YPR069C]

34. spermine synthase (No1)
   S-adenosylmethioninamine + spermidine + 8.6806e-06 prot_Q12455 → 5'-S-methyl-5'-thioadenosine + H+ + spermine  (cytoplasm)
   Genes: SPE4 [YLR146C]

35. ribonucleotide reductase (arm)
   ADP + TRX1 → pmet_r_0974  (cytoplasm)
   Genes: RNR1 [YER070W] or RNR4 [YGR180C] or RNR3 [YIL066C] or RNR2 [YJL026W]

36. ribonucleotide reductase (No1)
   pmet_r_0974 + 0.00095785 prot_P21524 → dADP + H2O + TRX1 disulphide  (cytoplasm)
   Genes: RNR1 [YER070W]

37. ribonucleotide reductase (No2)
   pmet_r_0974 + 0.00095785 prot_P49723 → dADP + H2O + TRX1 disulphide  (cytoplasm)
   Genes: RNR4 [YGR180C]

38. ribonucleotide reductase (No3)
   pmet_r_0974 + 0.00095785 prot_P21672 → dADP + H2O + TRX1 disulphide  (cytoplasm)
   Genes: RNR3 [YIL066C]

39. ribonucleotide reductase (No4)
   pmet_r_0974 + 0.00095785 prot_P09938 → dADP + H2O + TRX1 disulphide  (cytoplasm)
   Genes: RNR2 [YJL026W]

40. ribonucleotide reductase (arm)
   ADP + TRX1 → pmet_r_0975  (nucleus)
   Genes: RNR1 [YER070W] or RNR4 [YGR180C] or RNR3 [YIL066C] or RNR2 [YJL026W]

41. ribonucleotide reductase (No1)
   0.00095785 prot_P21524 [cytoplasm] + pmet_r_0975 [nucleus] → dADP [nucleus] + H2O [nucleus] + TRX1 disulphide [nucleus]
   Genes: RNR1 [YER070W]

42. ribonucleotide reductase (No2)
   0.00095785 prot_P49723 [cytoplasm] + pmet_r_0975 [nucleus] → dADP [nucleus] + H2O [nucleus] + TRX1 disulphide [nucleus]
   Genes: RNR4 [YGR180C]

43. ribonucleotide reductase (No3)
   0.00095785 prot_P21672 [cytoplasm] + pmet_r_0975 [nucleus] → dADP [nucleus] + H2O [nucleus] + TRX1 disulphide [nucleus]
   Genes: RNR3 [YIL066C]

44. ribonucleotide reductase (No4)
   0.00095785 prot_P09938 [cytoplasm] + pmet_r_0975 [nucleus] → dADP [nucleus] + H2O [nucleus] + TRX1 disulphide [nucleus]
   Genes: RNR2 [YJL026W]

45. ribonucleotide reductase (arm)
   CDP + TRX1 → pmet_r_0976  (cytoplasm)
   Genes: RNR1 [YER070W] or RNR4 [YGR180C] or RNR3 [YIL066C] or RNR2 [YJL026W]

46. ribonucleotide reductase (No1)
   0.00095785 prot_P21524 + pmet_r_0976 → dCDP + H2O + TRX1 disulphide  (cytoplasm)
   Genes: RNR1 [YER070W]

47. ribonucleotide reductase (No2)
   0.00095785 prot_P49723 + pmet_r_0976 → dCDP + H2O + TRX1 disulphide  (cytoplasm)
   Genes: RNR4 [YGR180C]

48. ribonucleotide reductase (No3)
   0.00095785 prot_P21672 + pmet_r_0976 → dCDP + H2O + TRX1 disulphide  (cytoplasm)
   Genes: RNR3 [YIL066C]

49. ribonucleotide reductase (No4)
   0.00095785 prot_P09938 + pmet_r_0976 → dCDP + H2O + TRX1 disulphide  (cytoplasm)
   Genes: RNR2 [YJL026W]

50. ribonucleotide reductase (arm)
   CDP + TRX1 → pmet_r_0977  (nucleus)
   Genes: RNR1 [YER070W] or RNR4 [YGR180C] or RNR3 [YIL066C] or RNR2 [YJL026W]

51. ribonucleotide reductase (No1)
   0.00095785 prot_P21524 [cytoplasm] + pmet_r_0977 [nucleus] → dCDP [nucleus] + H2O [nucleus] + TRX1 disulphide [nucleus]
   Genes: RNR1 [YER070W]

52. ribonucleotide reductase (No2)
   0.00095785 prot_P49723 [cytoplasm] + pmet_r_0977 [nucleus] → dCDP [nucleus] + H2O [nucleus] + TRX1 disulphide [nucleus]
   Genes: RNR4 [YGR180C]

53. ribonucleotide reductase (No3)
   0.00095785 prot_P21672 [cytoplasm] + pmet_r_0977 [nucleus] → dCDP [nucleus] + H2O [nucleus] + TRX1 disulphide [nucleus]
   Genes: RNR3 [YIL066C]

54. ribonucleotide reductase (No4)
   0.00095785 prot_P09938 [cytoplasm] + pmet_r_0977 [nucleus] → dCDP [nucleus] + H2O [nucleus] + TRX1 disulphide [nucleus]
   Genes: RNR2 [YJL026W]

55. ribonucleotide reductase (arm)
   GDP + TRX1 → pmet_r_0978  (cytoplasm)
   Genes: RNR1 [YER070W] or RNR4 [YGR180C] or RNR3 [YIL066C] or RNR2 [YJL026W]

56. ribonucleotide reductase (No1)
   0.00095785 prot_P21524 + pmet_r_0978 → dGDP + H2O + TRX1 disulphide  (cytoplasm)
   Genes: RNR1 [YER070W]

57. ribonucleotide reductase (No2)
   0.00095785 prot_P49723 + pmet_r_0978 → dGDP + H2O + TRX1 disulphide  (cytoplasm)
   Genes: RNR4 [YGR180C]

58. ribonucleotide reductase (No3)
   0.00095785 prot_P21672 + pmet_r_0978 → dGDP + H2O + TRX1 disulphide  (cytoplasm)
   Genes: RNR3 [YIL066C]

59. ribonucleotide reductase (No4)
   0.00095785 prot_P09938 + pmet_r_0978 → dGDP + H2O + TRX1 disulphide  (cytoplasm)
   Genes: RNR2 [YJL026W]

60. ribonucleotide reductase (arm)
   GDP + TRX1 → pmet_r_0979  (nucleus)
   Genes: RNR1 [YER070W] or RNR4 [YGR180C] or RNR3 [YIL066C] or RNR2 [YJL026W]

61. ribonucleotide reductase (No1)
   0.00095785 prot_P21524 [cytoplasm] + pmet_r_0979 [nucleus] → dGDP [nucleus] + H2O [nucleus] + TRX1 disulphide [nucleus]
   Genes: RNR1 [YER070W]

62. ribonucleotide reductase (No2)
   0.00095785 prot_P49723 [cytoplasm] + pmet_r_0979 [nucleus] → dGDP [nucleus] + H2O [nucleus] + TRX1 disulphide [nucleus]
   Genes: RNR4 [YGR180C]

63. ribonucleotide reductase (No3)
   0.00095785 prot_P21672 [cytoplasm] + pmet_r_0979 [nucleus] → dGDP [nucleus] + H2O [nucleus] + TRX1 disulphide [nucleus]
   Genes: RNR3 [YIL066C]

64. ribonucleotide reductase (No4)
   0.00095785 prot_P09938 [cytoplasm] + pmet_r_0979 [nucleus] → dGDP [nucleus] + H2O [nucleus] + TRX1 disulphide [nucleus]
   Genes: RNR2 [YJL026W]

65. thioredoxin reductase (NADPH) (arm)
   H+ + NADPH + TRX1 disulphide → pmet_r_1039  (mitochondrion)
   Genes: (TRX3 [YCR083W] and TRR2 [YHR106W]) or (TRX3 [YCR083W] and GLR1 [YPL091W])

66. thioredoxin reductase (NADPH) (No1)
   8.3417e-06 prot_P25372 [cytoplasm] + pmet_r_1039 [mitochondrion] + 8.3417e-06 prot_P38816 [cytoplasm] → NADP(+) [mitochondrion] + TRX1 [mitochondrion]
   Genes: TRX3 [YCR083W] and TRR2 [YHR106W]

67. thioredoxin reductase (NADPH) (No2)
   3.0864e-07 prot_P41921 [cytoplasm] + 3.0864e-07 prot_P25372 [cytoplasm] + pmet_r_1039 [mitochondrion] → NADP(+) [mitochondrion] + TRX1 [mitochondrion]
   Genes: TRX3 [YCR083W] and GLR1 [YPL091W]

Genes: ECM38, GSH1, ZWF1, GRX1, GLR1, GRX3, GRX2, GRX4, GRX5, URE2, GPX2, HYR1, GPX1, GSH2, IDP2, IDP3, SPE1, GND2, GND1, RNR1, RNR4, RNR3, RNR2, SPE3, SPE4, TRX3, TRR2, IDP1